# Cardiolipin Biosynthesis CL(10:0/15:1(11Z)/15:1(9Z)/28:0) (PW004929)

Organism: Saccharomyces cerevisiae S288C
Source: YMDB

## Proteins
Probable 1-acyl-sn-glycerol-3-phosphate acyltransferase (SLC1, YDL052C, P33333); Glycerol-3-phosphate O-acyltransferase 1 (GPT1, YBL011W, P32784); Glycerol-3-phosphate O-acyltransferase 2 (GPT2, YKR067W, P36148); Lysophospholipid acyltransferase (ALE1, YOR175C, Q08548); CDP-diacylglycerol--glycerol-3-phosphate 3-phosphatidyltransferase (PGS1, YCL004W, P25578); Phosphatidate cytidylyltransferase (CDS1, YBR029C, P38221); Cardiolipin synthase (CRD1, YDL142C, Q07560); Lipase 5 (TGL5, YOR081C, Q12043); Lipase 4 (TGL4, YKR089C, P36165); Phosphatidylglycerophosphatase GEP4, mitochondrial (GEP4, YHR100C, P38812); Taz1p (N1NWI7); Cld1p (N1P9W4); Mitochondrial distribution and morphology protein 35 (MDM35, YKL053C-A, O60200); Mitochondrial distribution and morphology protein 10 (MDM10, YAL010C, P18409); Maintenance of mitochondrial morphology protein 1 (MMM1, YLL006W, P41800); Mitochondrial distribution and morphology protein 34 (MDM34, YGL219C, P53083); Phosphatidate cytidylyltransferase, mitochondrial (TAM41, YGR046W, P53230); Protein UPS1, mitochondrial (UPS1, YLR193C, Q05776); Lysophosphatidic acid:oleoyl-CoA acyltransferase 1 (LOA1, YPR139C, Q06508); Mitochondrial distribution and morphology protein 12 (MDM12, YOL009C, Q92328)

## Metabolites
Coenzyme A; Glycerol 3-phosphate; Pyrophosphate; LPA(16:0/0:0); Cytidine triphosphate; Palmityl-CoA; Dihydroxyacetone phosphate; Cytidine monophosphate; NADPH; NADP; hexadec-2-enoyl-CoA; palmitoyl-CoA; hydron; water; phosphate; PA(16:0/16:1(9Z)); CL(10:0/15:1(11Z)/15:1(9Z)/28:0); 1-MLCL(0:0/16:0/16:0/16:0); 2-MLCL(16:0/16:0/16:0/0:0); CDP-DG(10:0/15:1(11Z)); CDP-DG(15:1(9Z)/28:0); PA(10:0/15:1(11Z)); PGP(16:0/16:0); PG(16:0/16:0); Glycerone phosphate

## Reactions of these enzymes among the pathway's metabolites
1. PA(10:0/15:1(11Z)) + Hydrogen Ion + Cytidine triphosphate => Pyrophosphate + CDP-DG(10:0/15:1(11Z)); enzyme: Phosphatidate cytidylyltransferase (CDS1), Phosphatidate cytidylyltransferase, mitochondrial (TAM41)
2. CDP-DG(10:0/15:1(11Z)) + Glycerol 3-phosphate => PGP(16:0/16:0) + Hydrogen Ion + Cytidine monophosphate; enzyme: CDP-diacylglycerol--glycerol-3-phosphate 3-phosphatidyltransferase (PGS1)
3. PGP(16:0/16:0) + water => phosphate + PG(16:0/16:0); enzyme: Phosphatidylglycerophosphatase GEP4, mitochondrial (GEP4)
4. PG(16:0/16:0) + CDP-DG(15:1(9Z)/28:0) => Cytidine monophosphate + Hydrogen Ion + CL(10:0/15:1(11Z)/15:1(9Z)/28:0); enzyme: Cardiolipin synthase (CRD1)
5. CL(10:0/15:1(11Z)/15:1(9Z)/28:0) => 1-MLCL(0:0/16:0/16:0/16:0); enzyme: Cld1p (N1P9W4)
6. 2-MLCL(16:0/16:0/16:0/0:0) => CL(10:0/15:1(11Z)/15:1(9Z)/28:0); enzyme: Taz1p (N1NWI7)